Cardiolipin Biosynthesis CL(P-16:0e/18:2(9Z,12Z)/P-16:0e/18:2(9Z,12Z)) (SMP0671525)

Organism: Escherichia coli DORA_B_14
Category: Metabolite Pathway / Metabolic

Description:
Phospholipids are membrane components in E. coli. The major phospholipids of E. coli are phosphatidylethanolamine, phosphatidylglycerol, and cardiolipin. All phospholipids contain sn-glycerol-3-phosphate esterified with fatty acids at the sn-1 and sn-2 positions. The reaction starts from a glycerone phosphate (dihydroxyacetone phosphate) produced in glycolysis. The glycerone phosphate is transformed into an sn-glycerol 3-phosphate (glycerol 3 phosphate) by NADPH-driven glycerol-3-phosphate dehydrogenase. sn-Glycerol 3-phosphate is transformed to a 1-acyl-sn-glycerol 3-phosphate (lysophosphatidic acid). This can be achieved by an sn-glycerol-3-phosphate acyltransferase that interacts either with a long-chain acyl-CoA or with an acyl-[acp]. The 1-acyl-sn-glycerol 3-phosphate is transformed into a 1,2-diacyl-sn-glycerol 3-phosphate (phosphatidic acid) through a 1-acylglycerol-3-phosphate O-acyltransferase. This compound is then converted into a CPD-diacylglycerol through a CTP phosphatidate cytididyltransferase. CPD-diacylglycerol can be transformed either into an L-1-phosphatidylserine or an L-1-phosphatidylglycerol-phosphate through a phosphatidylserine synthase or a phosphatidylglycerophosphate synthase, respectively. The L-1-phosphatidylserine transforms into L-1-phosphatidylethanolamine through a phosphatidylserine decarboxylase. On the other hand, L-1-phosphatidylglycerol-phosphate gets transformed into an L-1-phosphatidyl-glycerol through a phosphatidylglycerophosphatase. These 2 products combine to produce a cardiolipin and an ethanolamine. The L-1 phosphatidyl-glycerol can also interact with cardiolipin synthase resulting in a glycerol and a cardiolipin.

References:
PMID 8041620, PMID 9278503, PMID 16738553, PMID 10074094, PMID 6251087, PMID 6997313, PMID 1557036, PMID 2995358, PMID 2002065, PMID 9205837, PMID 3042771, PMID 7610040, PMID 3003065, PMID 8195097, PMID 9097040, PMID 2846511, PMID 8940025